A KEGG organism pathway
Organism: Methanosarcina siciliae C2J (Prokaryotes > Archaea > Methanobacteriota > Methanosarcina)
Projected from a reference pathway through KEGG orthologs, so not all of it need apply to this organism.

Reactions
- 3-Oxohexanoyl-CoA <=> Butanoyl-CoA + Acetyl-CoA. Acetyl-CoA + Butanoyl-CoA <=> CoA + 3-Oxohexanoyl-CoA (R01177, EC 2.3.1.9). Catalysed by acetyl-CoA C-acetyltransferase: MSSAC_3777.
- Acetoacetyl-CoA <=> Acetyl-CoA. 2 Acetyl-CoA <=> CoA + Acetoacetyl-CoA (R00238, EC 2.3.1.9). Catalysed by acetyl-CoA C-acetyltransferase: MSSAC_3777.

This pathway is Fatty acid metabolism - Methanosarcina siciliae C2J.
KEGG pathway msj01212
Class: Pathway map
